One subsystem of 1196178.3 (emmamglass/PATHGENN), a genome-scale metabolic model of Listeria monocytogenes serotype 1/2a str. 98-2035: 48 reactions and 52 genes.
The model file names no subsystems; reactions are grouped by the subsystem or pathway that their identifiers have in BiGG, VMH, KEGG or MetaCyc, so a group may be only a fragment of its pathway.
Gene identifiers with a prefix, such as lmo:lmo2212, appear to be sequence matches in KEGG and can belong to other species.

1. RXN-10642, EC 4.1.1.37
   UroporphyrinogenI + 4 H+ => CoproporphyrinogenI + 4 CO2  (cytosol)
   Genes: lmo:lmo2212

2. 3-hydroxyethylbacteriochlorophyllide-a:ferredoxin oxidoreductase
   2-devinyl-2-hydroxyethylchlorophyllide a + 2 H+ + Reducedferredoxin <=> 3-Hydroxyethylbacteriochlorophyllide a + Oxidizedferredoxin  (cytosol)
   Genes: mpur:MARPU_13275

3. 3-vinylbacteriochlorophyllide-a:ferredoxin oxidoreductase
   Chlorophyllide + Reducedferredoxin + 2 H+ <=> 2-deacetyl-2-vinyl bacteriochlorophyllide a + Oxidizedferredoxin  (cytosol)
   Genes: mpur:MARPU_13275

4. (S)-4-Amino-5-oxopentanoate 4,5-aminomutase, EC 5.4.3.8
   L-Glutamate1-semialdehyde <=> 5-Aminolevulinate  (cytosol)
   Genes: lmn:LM5578_1699 or lmn:LM5578_1832

5. 5-Aminolevulinate hydro-lyase(adding 5-aminolevulinate and, EC 4.2.1.24
   2 5-Aminolevulinate => 2 H2O + H+ + Porphobilinogen  (cytosol)
   Genes: lmn:LM5578_1700

6. (4-[2-carboxyethyl]-3-[carboxymethyl]pyrrol-2-yl)methyltransferase (hydrolysing), EC 2.5.1.61, 4.3.1.8
   4 Porphobilinogen + H2O => Hydroxymethylbilane + 4 NH3  (cytosol)
   Genes: lmo:lmo1556

7. Hydroxymethylbilane hydro-lyase(cyclizing), EC 4.2.1.75
   Hydroxymethylbilane <=> H2O + UroporphyrinogenIII  (cytosol)
   Genes: lmn:LM5578_1274 or lmn:LM5578_1701 or ial:IALB_0540

8. Uroporphyrinogen Iii Decarboxylase, EC 4.1.1.37
   UroporphyrinogenIII + 4 H+ => CoproporphyrinogenIII + 4 CO2  (cytosol)
   Genes: lmo:lmo2212

9. Coproporphyrinogen-Iii:S-Adenosyl-L-Methionine Oxidoreductase(Decarboxylating), EC 1.3.98.3, 1.3.99.22
   2 S-Adenosyl-L-methionine + CoproporphyrinogenIII <=> 2 5'-Deoxyadenosine + 2 CO2 + 2 L-Methionine + ProtoporphyrinogenIX  (cytosol)
   Genes: bwh:A9C19_05950 or csr:Cspa_c34350

10. Protoporphyrinogen Oxidase (Ppox), EC 1.3.3.4
   2 ProtoporphyrinogenIX + 3 O2 <=> 6 H2O + 2 Protoporphyrin  (cytosol)
   Genes: lmo:lmo0884

11. Magnesium-protoporphyrin IX chelatase, EC 6.6.1.1
   Mg + Protoporphyrin + H2O + ATP <=> Mg-protoporphyrin IX + ADP + Phosphate + 3 H+  (cytosol)
   Genes: mka:MK0192 or gvi:gvip115

12. FCLT, EC 4.99.1.1
   Protoporphyrin + Fe2+ <=> Heme + 2 H+  (cytosol)
   Genes: lmn:LM5578_2414 or aaci:ASQ49_08020

13. Heme O Biosynthesis, EC 2.5.1.-
   Heme + H2O + Farnesyldiphosphate <=> hemeO + PPi + H+  (cytosol)
   Genes: lmn:LM5578_2258

14. Uroporphyrinogen Methyltransferase, EC 2.1.1.107
   2 S-Adenosyl-L-methionine + UroporphyrinogenIII <=> 2 S-Adenosyl-homocysteine + H+ + Precorrin 2  (cytosol)
   Genes: lmn:LM5578_1274 or hhk:HH1059_16390

15. S-Adenosyl-L-Methionine:Cobalt-Precorrin-5B (C1)-Methyltransferase, EC 2.1.1.195
   S-Adenosyl-L-methionine + Cobalt-precorrin 5B <=> S-Adenosyl-homocysteine + Cobalt-precorrin 6 + H+  (cytosol)
   Genes: lmn:LM5578_1267 or pth:PTH_0951 or fpa:FPR_29210 or fpr:FP2_02770

16. S-adenosyl-L-methionine:precorrin-4 C11 methyltransferase, EC 2.1.1.133
   Precorrin 4 + S-Adenosyl-L-methionine <=> Precorrin 5 + S-Adenosyl-homocysteine + H+  (cytosol)
   Genes: lmo:lmo1197

17. Precorrin-4 C11-Methyltransferase, EC 2.1.1.133
   Cobalt-precorrin 4 + S-Adenosyl-L-methionine <=> Cobalt-precorrin 5 + S-Adenosyl-homocysteine  (cytosol)
   Genes: lmo:lmo1197

18. S-Adenosyl-L-methionine:precorrin-4 C20-methyltransferase, EC 2.1.1.130
   S-Adenosyl-L-methionine + Precorrin 2 <=> Precorrin 3A + S-Adenosyl-homocysteine + H+  (cytosol)
   Genes: lmn:LM5578_1276

19. S-adenosyl-L-methionine:cobalt-factor-II C20-methyltransferase, EC 2.1.1.151
   Cobalt-precorrin 2 + S-Adenosyl-L-methionine <=> Cobalt-factor III + S-Adenosyl-homocysteine + H+  (cytosol)
   Genes: lmn:LM5578_1276

20. S-Adenosyl-L-methionine:precorrin-3B C17-methyltransferase, EC 2.1.1.131
   Precorrin 3B + S-Adenosyl-L-methionine <=> Precorrin 4 + S-Adenosyl-homocysteine + 2 H+  (cytosol)
   Genes: lmn:LM5578_1272

21. precorrin-3B C17-methyltransferase, EC 2.1.1.131
   Cobalt-precorrin 3 + S-Adenosyl-L-methionine <=> Cobalt-precorrin 4 + S-Adenosyl-homocysteine + H+  (cytosol)
   Genes: lmn:LM5578_1272

22. Precorrin 5 <=> Precorrin 6X, EC 2.1.1.152
   H2O + S-Adenosyl-L-methionine + Precorrin 5 <=> S-Adenosyl-homocysteine + Acetate + 2 H+ + Precorrin 6A  (cytosol)
   Genes: mbry:B1812_16085

23. precorrin-6Y:NADP+ oxidoreductase, EC 1.3.1.54
   Precorrin 6B + NADP <=> Precorrin 6A + NADPH + H+  (cytosol)
   Genes: lmo:lmo1200

24. Cobalt-Precorrin5A Hydrolase, EC 3.7.1.12
   H2O + Cobalt-precorrin 5 <=> H+ + Acetaldehyde + Cobalt-precorrin 5B  (cytosol)
   Genes: lmn:LM5578_1271

25. precorrin-6A reductase, EC 1.3.1.54
   NADPH + 2 H+ + Cobalt-precorrin 6 <=> Cobalt-precorrin 6B + NADP  (cytosol)
   Genes: lmo:lmo1200

26. S-Adenosyl-L-methionine:uroporphyrin-III C-methyltransferase, EC 1.3.1.76
   Precorrin 2 + NAD <=> NADH + 2 H+ + Sirohydrochlorin  (cytosol)
   Genes: lmr:LMR479A_1162 or hhk:HH1059_16390

27. Sirohydrochlorin Ferrochelatase, EC 4.99.1.4
   Sirohydrochlorin + Fe2+ <=> Siroheme + 2 H+  (cytosol)
   Genes: lmr:LMR479A_1162 or hhk:HH1059_16390

28. Anaerobic Cobalt Chelatase, EC 4.99.1.3
   Co2+ + Sirohydrochlorin <=> 2 H+ + Cobalt-precorrin 2  (cytosol)
   Genes: lmn:LM5578_1275 or kal:KALB_1452 or lgo:JCM16774_2166

29. threonine-phosphate synthase, EC 2.7.1.-, 2.7.1.177
   ATP + L-Threonine <=> L-Threonine phosphate + ADP + H+  (cytosol)
   Genes: lmn:LM5578_1243

30. L-threonine-O-3-phosphate carboxy-lyase, EC 4.1.1.81
   L-Threonine phosphate + H+ => CO2 + (R)-1-Aminopropan-2-yl phosphate  (cytosol)
   Genes: lmn:LM5578_1242

31. Adenosylcobinamide-Phosphate Synthase, EC 6.3.1.10
   (R)-1-Aminopropan-2-yl phosphate + Adenosylcobyric acid + ATP <=> Adenosyl cobinamide phosphate + ADP + Phosphate + H+  (cytosol)
   Genes: lmn:LM5578_1265

32. rxn04413, EC 2.7.1.156
   GTP + Adenosyl cobinamide <=> GDP + H+ + Adenosyl cobinamide phosphate  (cytosol)
   Genes: adg:Adeg_1704 or lmo:lmo1147

33. Adenosyl cobinamide phosphate guanyltransferase, EC 2.7.7.62
   GTP + Adenosyl cobinamide phosphate <=> Adenosylcobinamide-GDP + PPi  (cytosol)
   Genes: adg:Adeg_1704 or lmo:lmo1147

34. Cobs, EC 2.7.8.26
   alpha-Ribazole + Adenosylcobinamide-GDP <=> H+ + GMP + Calomide  (cytosol)
   Genes: lmn:LM5578_1221

35. Atp:Cob(I)Alamin Co-Beta-Adenosyltransferase, EC 2.5.1.17
   Cbl + ATP <=> Calomide + Triphosphate  (cytosol)
   Genes: lmn:LM5578_1254 or tto:Thethe_02117 or lmn:LM5578_1282

36. ATP:cobinamide Cobeta-adenosyltransferase, EC 2.5.1.17
   Cobinamide + ATP <=> Triphosphate + Adenosyl cobinamide  (cytosol)
   Genes: tto:Thethe_02117 or lmn:LM5578_1282

37. ATP:cob(I)yrinic acid-a,c-diamide Cobeta-adenosyltransferase, EC 2.5.1.17
   Cob(I)yrinate diamide + ATP <=> Adenosyl cobyrinate diamide + Triphosphate  (cytosol)
   Genes: tto:Thethe_02117 or lmn:LM5578_1282

38. adenosylcobyric acid synthase (glutamine-hydrolysing), EC 6.3.5.10
   4 H2O + 4 ATP + 4 L-Glutamine + Adenosyl cobyrinate diamide <=> Adenosylcobyric acid + 4 ADP + 4 Phosphate + 4 L-Glutamate + 4 H+  (cytosol)
   Genes: lmn:LM5578_1281

39. Cobyrinate:L-Glutamine Amido-Ligase (Adp-Forming), EC 6.3.5.11
   2 H2O + 2 ATP + 2 L-Glutamine + Cobyrinate <=> Cob(II)yrinate diamide + 2 ADP + 2 Phosphate + 2 L-Glutamate + 2 H+  (cytosol)
   Genes: lmn:LM5578_1264

40. rxn06887, EC 6.3.5.9
   2 H2O + 2 ATP + 2 L-Glutamine + Hydrogenobyrinate <=> Hydrogenobyrinate diamide + 2 ADP + 2 Phosphate + 2 L-Glutamate + 2 H+  (cytosol)
   Genes: lmn:LM5578_1264

41. adenosylcobyric acid:(R)-1-aminopropan-2-ol ligase (ADP-forming), EC 6.3.1.10
   1-Aminopropan-2-ol + ATP + Adenosylcobyric acid <=> Adenosyl cobinamide + ADP + Phosphate + H+  (cytosol)
   Genes: lmn:LM5578_1265

42. Adenosyl cobinamide kinase, EC 2.7.1.156
   Adenosyl cobinamide + ATP <=> Adenosyl cobinamide phosphate + ADP + H+  (cytosol)
   Genes: adg:Adeg_1704 or lmo:lmo1147

43. CobT, EC 2.4.2.21
   Dimethylbenzimidazole + Nicotinate ribonucleotide <=> H+ + Niacin + alpha-Ribazole 5'-phosphate  (cytosol)
   Genes: bpsa:BBU_1201

44. alpha-ribazole 5-phosphate phosphatase, EC 3.1.3.73
   alpha-Ribazole 5'-phosphate + H2O => alpha-Ribazole + Phosphate  (cytosol)
   Genes: lmn:LM5578_1222 or thep:DYI95_010310 or cig:E7741_09155 or sace:GIY23_07320 or lba:Lebu_0267

45. precorrin-8X methylmutase, EC 5.4.1.2, 5.4.99.60
   Cobalt-precorrin 8 <=> Cobyrinate + H+  (cytosol)
   Genes: lmn:LM5578_1266

46. Precorrin 8X 11,12-methylmutase, EC 5.4.1.2, 5.4.99.61
   Precorrin 8 + 3 H+ <=> Hydrogenobyrinate  (cytosol)
   Genes: lmn:LM5578_1266

47. Ferroxidase, Iron Ii:Oxygen Oxidoreductase, EC 1.16.3.1
   O2 + 4 H+ + 4 Fe2+ <=> 4 fe3 + 2 H2O  (cytosol)
   Genes: smt:Smal_1283

48. Atp-Dependent Ferredoxin:Protochlorophyllide-A 7,8-Oxidoreductase, EC 1.18.-.-, 1.3.7.7
   Protochlorophyllide + H2O + ATP + H+ <=> ADP + Phosphate + Chlorophyllide  (cytosol)
   Genes: paa:Paes_2027

Genes: lmn:LM5578_1267, pth:PTH_0951, fpa:FPR_29210, fpr:FP2_02770, lmr:LMR479A_1162, hhk:HH1059_16390, lmo:lmo2212, mka:MK0192, gvi:gvip115, mpur:MARPU_13275, lmo:lmo1197, lmn:LM5578_1699, lmn:LM5578_1832, lmo:lmo1556, lmn:LM5578_1243, lmn:LM5578_1274, lmn:LM5578_1701, ial:IALB_0540, lmn:LM5578_1222, thep:DYI95_010310, cig:E7741_09155, sace:GIY23_07320, lba:Lebu_0267, lmn:LM5578_1265, bpsa:BBU_1201, lmn:LM5578_1276, lmn:LM5578_1271, lmn:LM5578_1266, lmn:LM5578_1700, lmn:LM5578_1242, lmo:lmo0884, bwh:A9C19_05950, csr:Cspa_c34350, lmn:LM5578_2258, lmn:LM5578_1254, tto:Thethe_02117, lmn:LM5578_1282, smt:Smal_1283, lmo:lmo1200, adg:Adeg_1704, lmo:lmo1147, lmn:LM5578_1275, kal:KALB_1452, lgo:JCM16774_2166, lmn:LM5578_1264, lmn:LM5578_1272, mbry:B1812_16085, lmn:LM5578_2414, aaci:ASQ49_08020, paa:Paes_2027, lmn:LM5578_1281, lmn:LM5578_1221

Subsystem: Porphyrin and chlorophyll metabolism